378_genome (pavan-kumar-s/community_modelling): traumatin and (Z)-3-hexen-1-yl acetate biosynthesis
Organism: an organism or community that the file does not name
4 reactions and 2 genes.

- NADP + Ethanol <=> H+ + NADPH + Acetaldehyde in the cytosol. Ethanol:NADP+ oxidoreductase (EC 1.1.1.2), encoded by NODE_1_479023_480156 or NODE_1_303411_302272.
- NADP + Glycerol <=> H+ + NADPH + D-Glyceraldehyde in the cytosol. Glycerol:NADP+ oxidoreductase (EC 1.1.1.2), encoded by NODE_1_479023_480156 or NODE_1_303411_302272.
- NADP + Tryptophol <=> H+ + NADPH + Indoleacetaldehyde in the cytosol. indole-3-ethanol:NADP+ oxidoreductase (EC 1.1.1.2), encoded by NODE_1_479023_480156 or NODE_1_303411_302272.
- NADP + 6-Hydroxyhexanoate <=> H+ + NADPH + 6-Oxohexanoate in the cytosol. 6-Hydroxyhexanoate:NADP+ oxidoreductase (EC 1.1.1.2), encoded by NODE_1_479023_480156 or NODE_1_303411_302272.